Glyoxylate and dicarboxylate metabolism in Streptococcus sp. HSISB1
Subsystem of 1316409.3 (emmamglass/PATHGENN), a genome-scale metabolic model of Streptococcus sp. HSISB1. It holds 5 reactions and 8 genes.
The model file names no subsystems; reactions are grouped by the subsystem or pathway that their identifiers have in BiGG, VMH, KEGG or MetaCyc, so a group may be only a fragment of its pathway.
The model names genes by KEGG entries, such as hdl:HALDL1_14705. These are probably homologs, not this organism's own genes.

1. Formyltetrahydrofolate Hydrolase, EC 3.5.1.10
   10-Formyltetrahydrofolate + H2O <=> Formate + H+ + Tetrahydrofolate  (cytosol)
   Genes: hdl:HALDL1_14705

2. Aminomethyltransferase, EC 1.4.4.2, 1.8.1.4, 2.1.2.10
   NAD + Glycine + Tetrahydrofolate <=> NADH + CO2 + NH3 + 5-10-Methylenetetrahydrofolate  (cytosol)
   Genes: now:GBF35_40055 or sga:GALLO_0870

3. Phosphoglycolate Phosphatase, Glyoxysomal, EC 3.1.3.18
   2-Phosphoglycolate + H2O => Glycolate + Phosphate  (cytosol)
   Genes: sif:Sinf_1942 or hho:HydHO_1350 or seps:DP17_1310

4. Glycolate dehydrogenase (NAD), EC 1.1.1.26, 1.1.1.29, 1.1.99.14
   NAD + Glycolate <=> Glyoxalate + NADH + H+  (cytosol)
   Genes: sgg:SGGBAA2069_c08230

5. CAT, EC 1.11.1.21, 1.11.1.6
   2 H2O2 => 2 H2O + O2  (cytosol)
   Genes: rsa:RSal33209_0845

Genes: hdl:HALDL1_14705, now:GBF35_40055, sga:GALLO_0870, sif:Sinf_1942, hho:HydHO_1350, seps:DP17_1310, sgg:SGGBAA2069_c08230, rsa:RSal33209_0845